One subsystem of AGORA2 Enterococcus faecium E1574, a genome-scale metabolic model of Enterococcus faecium E1574, version 2.01: 163 reactions and 115 genes.

1. Demand for ATP, Cytosolic
   ATP + Water => ADP + proton + hydrogenphosphate  (cytosol)

2. DNA replication
   => DNA replication  (cytosol)
   Genes: unknown gene and OI7_RS13120 and (OI7_RS09570 or OI7_RS17390) and OI7_RS12580 and OI7_RS06790 and OI7_RS18015 and OI7_RS12595 and OI7_RS06510 and OI7_RS06550 and unknown gene and OI7_RS16480 and OI7_RS16505 and OI7_RS09295 and OI7_RS12590 and OI7_RS06615 and (OI7_RS09015 or OI7_RS15205) and (OI7_RS12605 or OI7_RS18240) and OI7_RS07270 and OI7_RS06545 and OI7_RS06785 and OI7_RS09290 and OI7_RS12575 and (OI7_RS06740 or OI7_RS18875)

3. Protein biosynthesis
   => Protein biosynthesis  (cytosol)
   Genes: OI7_RS12895 and OI7_RS09610 and OI7_RS12865 and OI7_RS14775 and OI7_RS16630 and OI7_RS12930 and OI7_RS07275 and unknown gene and OI7_RS19050 and OI7_RS16290 and OI7_RS12890 and OI7_RS12620 and OI7_RS10460 and OI7_RS14995 and OI7_RS16815 and OI7_RS12870 and OI7_RS10455 and OI7_RS12960 and OI7_RS13380 and OI7_RS10180 and OI7_RS10505 and OI7_RS12850 and OI7_RS12955 and OI7_RS14990 and OI7_RS12995 and OI7_RS17640 and OI7_RS13730 and OI7_RS17845 and OI7_RS14310 and OI7_RS12875 and OI7_RS12885 and OI7_RS13060 and OI7_RS13005 and OI7_RS12570 and OI7_RS12910 and (OI7_RS12935 or OI7_RS13490) and OI7_RS12945 and OI7_RS12500 and OI7_RS12880 and OI7_RS10155 and OI7_RS12965 and OI7_RS12985 and OI7_RS07480 and OI7_RS16640 and OI7_RS12915 and OI7_RS14780 and OI7_RS16420 and OI7_RS18155 and OI7_RS12900 and OI7_RS17415 and OI7_RS09635 and OI7_RS17855 and OI7_RS09275 and OI7_RS17355 and OI7_RS13240 and OI7_RS07745 and OI7_RS13725 and OI7_RS09280 and OI7_RS12920 and (OI7_RS14950 or OI7_RS09760) and OI7_RS17635 and OI7_RS12950 and OI7_RS12610 and OI7_RS18025 and OI7_RS12905 and OI7_RS18130 and OI7_RS12845 and OI7_RS12600 and OI7_RS12940 and OI7_RS07470 and OI7_RS12990 and OI7_RS12925 and OI7_RS15000 and OI7_RS09285 and OI7_RS15880 and OI7_RS07475 and OI7_RS10355

4. RNA transcription
   => RNA transcription  (cytosol)
   Genes: OI7_RS15440 and OI7_RS12565 and OI7_RS10160 and unknown genes and OI7_RS09560 and OI7_RS13115 and (OI7_RS09980 or OI7_RS17550) and OI7_RS15435 and OI7_RS13000 and OI7_RS06645 and OI7_RS06515 and OI7_RS17555

Boundary reactions, cytosol, leaves the system: 2-(Hydroxymethyl)phenol; 4-Hydroxy-benzyl alcohol; 5-deoxyribose; Hydroquinone; Sodium; teichuronic acid (GlcA + GalNac, 45 repeating unit).

Boundary reactions, cytosol, both ways: 4,5-dihydroxy-2,3-pentanedione; Produced biomass; Peptidoglycan polymer (n-1 subunits).

Boundary reactions, extracellular space, both ways: 1,2-Diacyl-sn-glycerol (dioctadecanoyl, n-C18:0); 1,5-Diaminopentane; 2-Oxobutanoate; L-dopa; 4-Aminobutanoate; 4-Amino-5-hydroxymethyl-2-methylpyrimidine; 7-Aminoclonazepam; chenodeoxycholate; Acetate; Acetaldehyde; N-acetyl-D-glucosamine; (R)-Acetoin; Adenosine; Adenosylcobalamin; D-alanine; L-alanine; L-alanyl-L-aspartate; L-alanyl-L-glutamine; L-alanyl-L-glutamate; L-alanylglycine; L-alanyl-L-histidine; L-alanyl-L-leucine; L-alanyl-L-threonine; 7-Amino Nitrozepam; L-arabinose; Arabinotriose; Arbutin; L-arginine; Arsenobetaine; Biotin; calcium(2+); Cadmium; cellobiose; L-cysteinylglycine; Chloramphenicol; Choline; Cholate; Choline sulfate; Chloride; Carbon dioxide; Co2+; L-Carnitine; crotonobetaine; Cu2+; Clonazepam; Gemcitabine; 2,2-Difluorodeoxyuridine; glycochenodeoxycholate; 1,4-Dihydroxy-2-naphthoate; Dopamine; 2-deoxy-D-ribose; Ethanol; Fe2+; Fe3+; Ferrichrome; Folate; Formate; D-Fructose; D-Galactose; galactitol; D-Glucosamine; gamma-butyrobetaine; glycocholate; D-glucose; L-glutamine; L-glutamate; Glycine; Glycyl-L-asparagine; Glycyl-L-aspartate; glycine betaine; Glycerol; Gly-Cys; Glycyl-L-glutamine; Glycyl-L-glutamate; Glycylleucine; Glycyl-L-methionine; Glycylphenylalanine; Glycylproline; Glycyl-L-tyrosine; proton; Water; Hg2+; L-histidine; Hypoxanthine; L-isoleucine; potassium; Kestose (2 fru, 1 glc inulin-type fructo-oligosaccharide); Kestopentaose (4 fru, 1 glc inulin-type fructo-oligosaccharide); Kestotetraose (3 fru, 1 glc inulin-type fructo-oligosaccharide); D-lactate; L-lactate; Lactulose; Lactose; L-leucine; L-lysine; Maltose; Maltohexaose; maltotriose; D-Mannose; mannotriose (beta-1,4); D-Methionine; L-methionine; L-methionyl-L-alanine; L-methionine-R-sulfoxide; L-Methionine Sulfoxide; magnesium; Mn2+; D-Mannitol; Menaquinone 7; Menaquinone 8; Sodium; Nicotinate; Nitrosochloramphenicol; Ammonium; Nitrite; Nitrazepam, Benzalin, Neozepam; O2; Ornithine; Lead; Protoheme; hydrogenphosphate; (R)-Pantothenate; L-proline; Putrescine; Ubiquinone-8; D-ribose; Riboflavin; Salicin; D-glucitol; D-serine; L-serine; Siroheme; sulfate; Spermidine; Succinate; Sucrose; Taurine; taurocholate; taurochenodeoxycholate; Thiamin; L-threonine; Trehalose; L-tryptophan; Tyramine; L-tyrosine; uracil; L-valine; Xanthine; aldehydo-D-xylose; Zinc.

Subsystem: Exchange/demand reaction